One subsystem of Path2Models BMID000000141122, a genome-scale metabolic model of Brucella canis HSK A52141: 26 reactions and 42 genes.
The model assigns no subsystems; reactions are grouped by the KEGG pathway of their KEGG reaction, so a group may be only a fragment of its pathway. Arrows are two-way because the pipeline did not curate directions.

reaction | equation | compartment | EC | gene rule | PMID
oxalosuccinate carboxy-lyase (2-oxoglutarate-forming) | H(+) + oxalatosuccinate(3-) <-> CO(2) + 2-oxoglutarate | intracellular | 1.1.1.41, 1.1.1.42, 4.1.1.- | BCA52141_I3263 or MetaCyc_GJV1_2061_MONOMER | -
R00621 | 2 H(+) + 2-oxoglutarate + Thiamine diphosphate <-> CO(2) + 3-Carboxy-1-hydroxypropyl-ThPP | intracellular | 1.2.4.2 | BCA52141_I2126 or BCA52141_I2128 or BCA52141_I2136 or BCA52141_I3373 or BCA52141_II0438 | -
R03316 | [Dihydrolipoyllysine-residue succinyltransferase] S-succinyldihydrolipoyllysine + Thiamine diphosphate <-> 3-Carboxy-1-hydroxypropyl-ThPP + Enzyme N6-(lipoyl)lysine | intracellular | 1.2.4.2 | BCA52141_I2126 or BCA52141_I2128 or BCA52141_I2136 or BCA52141_I3373 or BCA52141_II0438 | -
R03270 | H(+) + [Dihydrolipoyllysine-residue acetyltransferase] S-acetyldihydrolipoyllysine + Thiamine diphosphate <-> 2-Hydroxyethyl-ThPP + Enzyme N6-(lipoyl)lysine | intracellular | 1.2.4.1 | BCA52141_I3369 or BCA52141_I3370 or BCA52141_I2136 or BCA52141_I3372 or BCA52141_I3373 or BCA52141_II0438 or BCA52141_II1185 or BCA52141_II1449 | -
pyruvate:thiamin diphosphate acetaldehydetransferase (decarboxylating) | H(+) + H(+) + pyruvate + Thiamine diphosphate <-> CO(2) + 2-Hydroxyethyl-ThPP | intracellular | 1.2.4.1, 2.2.1.6, 4.1.1.1 | BCA52141_I3369 or BCA52141_I3370 or BCA52141_I2959 or BCA52141_I2961 or BCA52141_II1668 or BCA52141_I2136 or BCA52141_I3372 or BCA52141_I3373 or BCA52141_II0438 or BCA52141_II1185 or BCA52141_II1449 | -
ATP:oxaloacetate carboxy-lyase (transphosphorylating;phosphoenolpyruvate-forming) | CO(2) + ADP + phosphoenolpyruvate <-> ATP + oxaloacetate | intracellular | 4.1.1.49 | BCA52141_I1860 or MetaCyc_GJV1_1163_MONOMER | -
acetyl-CoA:oxaloacetate C-acetyltransferase (thioester-hydrolysing) | H2O + acetyl-CoA(4-) + oxaloacetate <-> H(+) + CoA + citrate | intracellular | 2.3.3.1, 2.3.3.3, 4.1.3.7 | BCA52141_I3342 or BCA52141_II0976 or BCA52141_II1796 or BCA52141_II1798 or MetaCyc_GJV1_2110_MONOMER | -
citrate hydro-lyase (cis-aconitate-forming) | H2O + cis-aconitate(3-) <-> citrate | intracellular | 4.2.1.3, 4.2.1.4 | BCA52141_I1548 or MetaCyc_GJV1_978_MONOMER | -
acetyl-CoA:oxaloacetate C-acetyltransferase [(pro-S)-carboxymethyl-forming, ADP-phosphorylating] | CoA + citrate + ATP <-> acetyl-CoA(4-) + oxaloacetate + ADP + phosphate | intracellular | 2.3.3.8, 4.1.3.6 | BCA52141_I3342 or BCA52141_II0976 or BCA52141_II1796 or BCA52141_II1798 | -
acetyl-CoA:enzyme N6-(dihydrolipoyl)lysine S-acetyltransferase | dihydrolipoylprotein + acetyl-CoA(4-) <-> CoA + [Dihydrolipoyllysine-residue acetyltransferase] S-acetyldihydrolipoyllysine | intracellular | 2.3.1.12 | BCA52141_I3372 or BCA52141_II1185 or BCA52141_II1449 or BCA52141_I2136 or BCA52141_I3369 or BCA52141_I3370 or BCA52141_I3373 or BCA52141_II0438 | -
pyruvate:ferredoxin 2-oxidoreductase (CoA-acetylating) | H(+) + CO(2) + reduced ferredoxin + acetyl-CoA(4-) <-> CoA + oxidized ferredoxin + pyruvate | intracellular | 1.2.7.-, 1.2.7.1 | BCA52141_I2136 or BCA52141_I3369 or BCA52141_I3370 or BCA52141_I3372 or BCA52141_I3373 or BCA52141_II0438 or BCA52141_II1185 or BCA52141_II1449 | -
2-oxoglutarate:ferredoxin oxidoreductase (decarboxylating) | 2 H(+) + CO(2) + 2 reduced ferredoxin + succinyl-CoA(5-) <-> CoA + 2 oxidized ferredoxin + 2-oxoglutarate | intracellular | 1.2.7.3 | BCA52141_I2126 or BCA52141_I2128 or BCA52141_I2136 or BCA52141_I3373 or BCA52141_II0438 | -
Isocitrate:NAD+ oxidoreductase (decarboxylating) | NAD(+) + isocitrate(3-) <-> NADH(2-) + CO(2) + 2-oxoglutarate | intracellular | 1.1.1.286, 1.1.1.41 | BCA52141_I3263 | -
GTP:oxaloacetate carboxy-lyase (adding GTP;phosphoenolpyruvate-forming) | H(+) + oxaloacetate + GTP <-> CO(2) + GDP(2-) + phosphoenolpyruvate | intracellular | 4.1.1.32 | BCA52141_I1860 or MetaCyc_GJV1_1163_MONOMER | -
ITP:oxaloacetate carboxy-lyase (adding ITP; phosphoenolpyruvate-forming) | H(+) + CO(2) + phosphoenolpyruvate + IDP <-> ITP(3-) + oxaloacetate | intracellular | 4.1.1.32, 4.1.1.49 | BCA52141_I1860 | -
Succinate:CoA ligase (IDP-forming) | H(+) + phosphate + IDP + succinyl-CoA(5-) <-> CoA + succinate(2-) + ITP(3-) | intracellular | 6.2.1.4 | BCA52141_I2121 or BCA52141_I2122 | -
Succinate:CoA ligase (ADP-forming) | ADP + phosphate + succinyl-CoA(5-) <-> CoA + succinate(2-) + ATP | intracellular | 6.2.1.4, 6.2.1.5 | BCA52141_I2121 or BCA52141_I2122 | -
Succinate:CoA ligase (GDP-forming) | H(+) + CoA + succinate(2-) + GTP <-> GDP(2-) + phosphate + succinyl-CoA(5-) | intracellular | 6.2.1.4 | BCA52141_I2121 or BCA52141_I2122 | -
succinyl-CoA:enzyme N6-(dihydrolipoyl)lysine S-succinyltransferase | dihydrolipoylprotein + succinyl-CoA(5-) <-> CoA + [Dihydrolipoyllysine-residue succinyltransferase] S-succinyldihydrolipoyllysine | intracellular | 2.3.1.61 | BCA52141_I2128 or BCA52141_I2126 or BCA52141_I2136 or BCA52141_I3373 or BCA52141_II0438 | -
Succinate:ubiquinone oxidoreductase | succinate(2-) + Ubiquinone <-> Ubiquinol + fumarate(2-) | intracellular | 1.3.5.1 | BCA52141_I2159 or BCA52141_I2160 or BCA52141_I2162 or BCA52141_I2164 | -
(S)-malate hydro-lyase (fumarate-forming) | H2O + fumarate(2-) <-> (S)-malate | intracellular | 4.2.1.2 | BCA52141_I0186 or BCA52141_II0939 or MetaCyc_GJV1_2779_MONOMER or MetaCyc_GJV1_1394_MONOMER | -
(S)-malate:NAD+ oxidoreductase | H(+) + NADH(2-) + oxaloacetate <-> NAD(+) + (S)-malate | intracellular | 1.1.1.299, 1.1.1.37, 1.1.1.38 | BCA52141_I2119 | -
enzyme N6-(dihydrolipoyl)lysine:NAD+ oxidoreductase | H(+) + NADH(2-) + Enzyme N6-(lipoyl)lysine <-> dihydrolipoylprotein + NAD(+) | intracellular | 1.8.1.4 | BCA52141_I2136 or BCA52141_I3373 or BCA52141_II0438 or BCA52141_I2126 or BCA52141_I2128 or BCA52141_II0441 or BCA52141_II0442 or BCA52141_II0445 or BCA52141_II1186 or BCA52141_II1445 or BCA52141_I3369 or BCA52141_I3370 or BCA52141_I3372 or BCA52141_II1185 or BCA52141_II1449 | -
Pyruvate:carbon-dioxide ligase (ADP-forming) | pyruvate + ATP + bicarbonate <-> H(+) + oxaloacetate + ADP + phosphate | intracellular | 6.4.1.1 | BCA52141_I2353 or MetaCyc_GJV1_1473_MONOMER | -
Isocitrate:NADP+ oxidoreductase | H(+) + oxalatosuccinate(3-) + NADPH <-> NADP(+) + isocitrate(3-) | intracellular | 1.1.1.42 | BCA52141_I3263 | -
isocitrate hydro-lyase (cis-aconitate-forming) | H2O + cis-aconitate(3-) <-> isocitrate(3-) | intracellular | 4.2.1.3 | BCA52141_I1548 | -

Genes: BCA52141_I3369, BCA52141_I3370, BCA52141_I2959, BCA52141_I2961, BCA52141_II1668, BCA52141_I2136, BCA52141_I3372, BCA52141_I3373, BCA52141_II0438, BCA52141_II1185, BCA52141_II1449, BCA52141_I2126, BCA52141_I2128, BCA52141_II0441, BCA52141_II0442, BCA52141_II0445, BCA52141_II1186, BCA52141_II1445, BCA52141_I1860, MetaCyc_GJV1_1163_MONOMER, BCA52141_I2121, BCA52141_I2122, BCA52141_I3263, MetaCyc_GJV1_2061_MONOMER, BCA52141_I0186, BCA52141_II0939, MetaCyc_GJV1_2779_MONOMER, MetaCyc_GJV1_1394_MONOMER, BCA52141_I1548, MetaCyc_GJV1_978_MONOMER, BCA52141_I3342, BCA52141_II0976, BCA52141_II1796, BCA52141_II1798, MetaCyc_GJV1_2110_MONOMER, BCA52141_I2119, BCA52141_I2353, MetaCyc_GJV1_1473_MONOMER, BCA52141_I2159, BCA52141_I2160, BCA52141_I2162, BCA52141_I2164

Subsystem: Citrate cycle (TCA cycle)